One subsystem of SRR9220508.asm1 (Gibbons-Lab/2021_microbiome_course_data), a genome-scale metabolic model of an organism or community that the file does not name: 3 reactions and 4 genes.
The model file names no subsystems; reactions are grouped by the subsystem or pathway that their identifiers have in BiGG, VMH, KEGG or MetaCyc, so a group may be only a fragment of its pathway.

1. BUTCT2
   Acetoacetate + Butanoyl-CoA -> Acetoacetyl-CoA + Butyrate (n-C4:0)  (cytosol)
   Genes: k141_111_30 and k141_111_31

2. GCDH
   Glutaryl-CoA mitochondria <-> Crotonoyl-CoA + CO2 + H+  (cytosol)
   Genes: k141_153_32

3. OGDE1
   2 Oxoadipate + Lipoamide + H+ -> S-Glutaryldihydrolipoamide + CO2  (cytosol)
   Genes: k141_86_123

Subsystem: Lysine degradation